Sulfur metabolism in Chlamydomonas reinhardtii
Subsystem of model_merged_ori (HerbertYao/algal-pcFBA), a genome-scale metabolic model of Chlamydomonas reinhardtii. It holds 9 reactions and 26 genes.

1. serine O-acetyltransferase, mitochondria, EC 2.3.1.30
   Acetyl-CoA [mitochondria] + L-Serine [mitochondria] + 4.2735 enzyme_SATm -> O-Acetyl-L-serine [mitochondria] + CoA [mitochondria] + 4.2735 enzyme_SATm_rev
   Genes: Cre17.g713850 or Cre10.g466750

2. Thiosulfate formation, spontaneous
   HSO3- + Sulfur <-> Thiosulfate  (extra-organism)

3. Thiosulfate formation, spontaneous
   HSO3- + Sulfur <-> Thiosulfate  (cytosol)

4. 3'-Phospho-5'-adenylyl sulfate 3'-phosphohydrolase, EC 3.1.3.7
   H2O [cytosol] + 3'-Phosphoadenylyl sulfate [cytosol] + 4.2735 enzyme_BPNT2 -> Adenosine 5'-phosphosulfate [cytosol] + Phosphate [cytosol] + 4.2735 enzyme_BPNT2_rev
   Genes: Cre08.g376100 or Cre01.g030250

5. sulfite oxidase, EC 1.8.3.1
   H2O [cytosol] + HSO3- [cytosol] + O2 [cytosol] + 4.2735 enzyme_SULO -> H+ [cytosol] + Hydrogen peroxide [cytosol] + Sulfate [cytosol] + 4.2735 enzyme_SULO_rev
   Genes: Cre04.g217929

6. sulfite oxidase, mitochondria, EC 1.8.3.1
   H2O [mitochondria] + HSO3- [mitochondria] + O2 [mitochondria] + 4.2735 enzyme_SULOm -> H+ [mitochondria] + Hydrogen peroxide [mitochondria] + Sulfate [mitochondria] + 4.2735 enzyme_SULOm_rev
   Genes: Cre04.g217929

7. sulfite reductase (NADPH2)
   3 H+ [cytosol] + HSO3- [cytosol] + 3 NADPH [cytosol] + 4.2735 enzyme_SULRi -> 3 H2O [cytosol] + Hydrogen sulfide [cytosol] + 3 NADP+ [cytosol] + 4.2735 enzyme_SULRi_rev
   Genes: Cre03.g180300

8. 3'-Phosphoadenylylsulfate:phenol sulfotransferase
   3'-Phosphoadenylyl sulfate [cytosol] + Phenol [cytosol] + 4.2735 enzyme_PAPSPHENST <-> Aryl sulfate [cytosol] + Adenosine 3',5'-bisphosphate [cytosol] + 4.2735 enzyme_PAPSPHENST_rev
   Genes: Cre09.g401960

9. aryl-sulfate sulfohydrolase
   Aryl sulfate [cytosol] + H2O [cytosol] + 4.2735 enzyme_ARSO4SH -> 2 H+ [cytosol] + Phenol [cytosol] + Sulfate [cytosol] + 4.2735 enzyme_ARSO4SH_rev
   Genes: Cre16.g671400 or Cre16.g671350 or Cre10.g430200 or Cre01.g012100 or Cre10.g431800 or Cre01.g012126 or Cre04.g226050 or Cre04.g226550 or Cre04.g226600 or Cre05.g239750 or Cre05.g239900 or Cre06.g293800 or Cre07.g328500 or Cre05.g239800 or Cre01.g011901 or Cre02.g085850 or Cre02.g086000 or Cre10.g432600 or Cre02.g090550